A KEGG organism pathway
Organism: Campylobacter jejuni subsp. jejuni 00-2426 (Prokaryotes > Bacteria > Campylobacterota > Campylobacter)
Projected from a reference pathway through KEGG orthologs, so not all of it need apply to this organism.

Reactions:
- Succinate + Quinone => Fumarate + Hydroquinone. Quinone + Succinate <=> Hydroquinone + Fumarate (R02164, EC 1.3.5.1). Catalysed by succinate dehydrogenase flavoprotein subunit: N564_00392; succinate dehydrogenase iron-sulfur subunit: N564_00419; succinate dehydrogenase cytochrome b subunit: N564_00420; succinate dehydrogenase iron-sulfur subunit: frdB (N564_00393); succinate dehydrogenase subunit C: N564_00391.
- Ubiquinone + NADH + H+ => Ubiquinol + NAD+. Ubiquinone + NADH + H+ + 4 H+ <=> Ubiquinol + NAD+ + 4 H+ (R11945, EC 7.1.1.2). Catalysed by NADH-quinone oxidoreductase subunit A: N564_01566; NADH-quinone oxidoreductase subunit B: N564_01565; NADH-quinone oxidoreductase subunit C: N564_01564; NADH-quinone oxidoreductase subunit D: N564_01563; NADH-quinone oxidoreductase subunit E: N564_01562; NADH-quinone oxidoreductase subunit F: N564_01561; NADH-quinone oxidoreductase subunit G: N564_01560; NADH-quinone oxidoreductase subunit H: N564_01559; NADH-quinone oxidoreductase subunit I: N564_01558; NADH-quinone oxidoreductase subunit J: N564_01557; NADH-quinone oxidoreductase subunit K: N564_01556; NADH-quinone oxidoreductase subunit L: N564_01555; NADH-quinone oxidoreductase subunit M: N564_01554; NADH-quinone oxidoreductase subunit N: N564_01553.

Other genes on the map:
- N564_01149: ubiquinol cytochrome C oxidoreductase [K00411; EC 7.1.1.8]
- N564_01148: ubiquinol cytochrome C oxidoreductase [K00412]
- N564_01147: cytochrome C [K00413]
- N564_01482: cbb3-type cytochrome c oxidase subunit I [K00404; EC 7.1.1.9]
- N564_01481: peptidase S13 [K00405]
- N564_01480: cytochrome B561 [K00407]
- N564_01479: cytochrome Cbb3 [K00406]
- N564_00075: cytochrome C oxidase subunit II [K00425; EC 7.1.1.7]
- N564_00076: cytochrome C oxidase assembly protein [K00426; EC 7.1.1.7]
- N564_01117: cytochrome C [K08738]
- N564_00098: ATP F0F1 synthase subunit alpha [K02111; EC 7.1.2.2, 7.2.2.1]
- N564_00100: ATP F0F1 synthase subunit beta [K02112; EC 7.1.2.2, 7.2.2.1]
- N564_00099: ATP synthase F0F1 subunit gamma [K02115]
- N564_00097: ATP F0F1 synthase subunit delta [K02113]
- N564_00101: ATP synthase F0F1 subunit epsilon [K02114]
- N564_01166: ATP synthase F0F1 subunit A [K02108]
- N564_00095: ATP synthase F0F1 subunit B' [K02109]
- N564_00096: ATP synthase F0F1 subunit B [K02109]
- N564_00903: ATP F0F1 synthase subunit C [K02110]
- N564_00625: inorganic pyrophosphatase [K01507; EC 3.6.1.1]
- N564_01356: polyphosphate kinase [K00937; EC 2.7.4.1]

This pathway is Oxidative phosphorylation - Campylobacter jejuni subsp. jejuni 00-2426.
KEGG pathway cjej00190
Class: Metabolism > Energy metabolism

Modules complete in this genome:
- Cytochrome c oxidase, cbb3-type (M00156)
- NADH:quinone oxidoreductase, prokaryotes (M00144)
- Cytochrome bc1 complex respiratory unit (M00151)
- F-type ATPase, prokaryotes and chloroplasts (M00157)
